One subsystem of GCA_013304445.1 (dienerlab/2026_strain_course), a genome-scale metabolic model of an organism or community that the file does not name: 77 reactions and 4 genes.

reaction | equation | compartment | EC | gene rule | PMID
Dodecanoyl-[acyl-carrier protein]:malonyl-CoA C-acyltransferase(decarboxylating, oxoacyl- and enoyl-reducing) | H+ + NADH + (2E)-Dodecenoyl-[acp] → NAD + Dodecanoyl-ACP | cytosol | 1.3.1.9 | JAAITA010000001_1_267 or JAAITA010000004_1_145 | -
dodecanoyl-[acyl-carrier-protein]:malonyl-[acyl-carrier-protein] C-acyltransferase (decarboxylating) | H+ + Dodecanoyl-ACP + Malonyl-acyl-carrierprotein- → CO2 + 3-oxotetradecanoyl-acp + ACP | cytosol | 2.3.1.179, 2.3.1.41 | JAAITA010000001_1_273 or JAAITA010000001_1_295 or JAAITA010000004_1_145 | -
(3R)-3-Hydroxytetradecanoyl-[acyl-carrier-protein]:NADP+ oxidoreductase | NADP + HMA ⇌ H+ + NADPH + 3-oxotetradecanoyl-acp | cytosol | 2.3.1.85, 2.3.1.86 | JAAITA010000004_1_145 | -
acetyl-CoA:[acyl-carrier-protein] S-acetyltransferase | Acetyl-CoA + ACP ⇌ CoA + Acetyl-ACP | cytosol | 2.3.1.180 | JAAITA010000001_1_273 or JAAITA010000004_1_145 | -
Acyl-[acyl-carrier-protein]:malonyl-[acyl-carrier-protein] C-acyltransferase (decarboxylating) | H+ + Malonyl-acyl-carrierprotein- + Acetyl-ACP → CO2 + Acetoacetyl-ACP + ACP | cytosol | 2.3.1.179, 2.3.1.41 | JAAITA010000001_1_273 or JAAITA010000001_1_295 or JAAITA010000004_1_145 | -
(3R)-3-Hydroxybutanoyl-[acyl-carrier protein]:NADP+ oxidoreductase | NADP + (R)-3-Hydroxybutanoyl-[acyl-carrier protein] ⇌ H+ + NADPH + Acetoacetyl-ACP | cytosol | 2.3.1.85, 2.3.1.86 | JAAITA010000004_1_145 | -
(3R)-3-Hydroxybutanoyl-[acyl-carrier-protein] hydro-lyase | (R)-3-Hydroxybutanoyl-[acyl-carrier protein] → H2O + But-2-enoyl-[acyl-carrier protein] | cytosol | 4.2.1.59 | - | -
Butyryl-[acyl-carrier protein]:malonyl-CoA C-acyltransferase(decarboxylating, oxoacyl- and enoyl-reducing) | H+ + NADH + But-2-enoyl-[acyl-carrier protein] → NAD + Butyryl-ACP | cytosol | 1.3.1.9 | JAAITA010000001_1_267 or JAAITA010000004_1_145 | -
butyryl-[acyl-carrier protein]:malonyl-[acyl-carrier-protein] C-acyltransferase (decarboxylating) | H+ + Butyryl-ACP + Malonyl-acyl-carrierprotein- → CO2 + 3-Oxohexanoyl-[acp] + ACP | cytosol | 2.3.1.179, 2.3.1.41 | JAAITA010000001_1_273 or JAAITA010000001_1_295 or JAAITA010000004_1_145 | -
(3R)-3-Hydroxyhexanoyl-[acyl-carrier-protein]:NADP+ oxidoreductase | NADP + D-3-Hydroxyhexanoyl-[acp] ⇌ H+ + NADPH + 3-Oxohexanoyl-[acp] | cytosol | 2.3.1.85, 2.3.1.86 | JAAITA010000004_1_145 | -
3-hydroxyacyl-[acyl-carrier-protein] dehydratase (n-C4:0) | (R)-3-Hydroxyacyl-[acyl-carrier protein] ⇌ H2O + But-2-enoyl-[acyl-carrier protein] | cytosol | 4.2.1.59 | - | -
(3R)-3-Hydroxybutanoyl-[acyl-carrier-protein] hydro-lyase | D-3-Hydroxyhexanoyl-[acp] ⇌ H2O + (2E)-Hexenoyl-[acp] | cytosol | 2.3.1.85, 2.3.1.86 | JAAITA010000004_1_145 | -
Hexanoyl-[acyl-carrier protein]:malonyl-CoA C-acyltransferase(decarboxylating, oxoacyl- and enoyl-reducing) | H+ + NADH + (2E)-Hexenoyl-[acp] → NAD + Hexanoyl-ACP | cytosol | 1.3.1.9 | JAAITA010000001_1_267 or JAAITA010000004_1_145 | -
hexanoyl-[acyl-carrier protein]:malonyl-[acyl-carrier-protein] C-acyltransferase (decarboxylating) | H+ + Hexanoyl-ACP + Malonyl-acyl-carrierprotein- → CO2 + 3-oxooctanoyl-acp + ACP | cytosol | 2.3.1.179, 2.3.1.41 | JAAITA010000001_1_273 or JAAITA010000001_1_295 or JAAITA010000004_1_145 | -
(3R)-3-Hydroxyoctanoyl-[acyl-carrier-protein]:NADP+ oxidoreductase | NADP + (R)-3-Hydroxyoctanoyl-[acyl-carrier protein] ⇌ H+ + NADPH + 3-oxooctanoyl-acp | cytosol | 2.3.1.85, 2.3.1.86 | JAAITA010000004_1_145 | -
(3R)-3-Hydroxypalmitoyl-[acyl-carrier-protein] hydro-lyase | R-3-hydroxypalmitoyl-acyl-carrierprotein- ⇌ H2O + (2E)-Hexadecenoyl-[acp] | cytosol | 2.3.1.85, 2.3.1.86 | JAAITA010000004_1_145 | -
Hexadecanoyl-[acyl-carrier protein]:malonyl-CoA C-acyltransferase(decarboxylating, oxoacyl- and enoyl-reducing) | H+ + NADH + (2E)-Hexadecenoyl-[acp] → NAD + hexadecanoyl-acp | cytosol | 1.3.1.9 | JAAITA010000001_1_267 or JAAITA010000004_1_145 | -
trans hexadecenoyl-[acp] reductase | H+ + NADH + (2E)-Hexadecenoyl-[acp] → NAD + Palmitoyl-ACP | cytosol | 1.3.1.9 | JAAITA010000001_1_267 | -
3-oxoacyl-[acyl-carrier-protein] synthase (n-C18:0) | H+ + Malonyl-acyl-carrierprotein- + Palmitoyl-ACP → CO2 + ACP + 3-Oxooctadecanoyl-[acyl-carrier protein] | cytosol | 2.3.1.179, 2.3.1.41 | JAAITA010000001_1_295 | -
3-oxoacyl-[acyl-carrier-protein] reductase (n-C18:0) | H+ + NADPH + 3-Oxooctadecanoyl-[acyl-carrier protein] ⇌ NADP + R-3-Hydroxyoctadecanoyl-acyl-carrierprotein- | cytosol | 1.1.1.100 | - | -
3-hydroxyacyl-[acyl-carrier-protein] dehydratase (n-C18:0) | R-3-Hydroxyoctadecanoyl-acyl-carrierprotein- → H2O + trans-octadec-2-enoyl-[acyl-carrier protein] | cytosol | 4.2.1.59 | - | -
(3R)-3-Hydroxybutanoyl-[acyl-carrier-protein] hydro-lyase | (R)-3-Hydroxyoctanoyl-[acyl-carrier protein] → H2O + (2E)-Octenoyl-[acp] | cytosol | 2.3.1.85, 2.3.1.86 | JAAITA010000004_1_145 | -
Octanoyl-[acyl-carrier protein]:malonyl-CoA C-acyltransferase(decarboxylating, oxoacyl- and enoyl-reducing) | H+ + NADH + (2E)-Octenoyl-[acp] → NAD + Octanoyl-ACP | cytosol | 1.3.1.9 | JAAITA010000001_1_267 or JAAITA010000004_1_145 | -
Octanoyl-[acyl-carrier protein]:malonyl-[acyl-carrier-protein] C-acyltransferase (decarboxylating) | H+ + Octanoyl-ACP + Malonyl-acyl-carrierprotein- → CO2 + 3-oxodecanoyl-acp + ACP | cytosol | 2.3.1.179, 2.3.1.41 | JAAITA010000001_1_273 or JAAITA010000001_1_295 or JAAITA010000004_1_145 | -
(3R)-3-Hydroxydecanoyl-[acyl-carrier-protein]:NADP+ oxidoreductase | H+ + NADPH + 3-oxodecanoyl-acp → NADP + (R)-3-Hydroxydecanoyl-[acyl-carrier protein] | cytosol | 2.3.1.85, 2.3.1.86 | JAAITA010000004_1_145 | -
(3R)-3-Hydroxybutanoyl-[acyl-carrier-protein] hydro-lyase | (R)-3-Hydroxydecanoyl-[acyl-carrier protein] ⇌ H2O + (2E)-Decenoyl-[acp] | cytosol | 2.3.1.85, 2.3.1.86 | JAAITA010000004_1_145 | -
Decanoyl-[acyl-carrier protein]:malonyl-CoA C-acyltransferase(decarboxylating, oxoacyl- and enoyl-reducing) | H+ + NADH + (2E)-Decenoyl-[acp] → NAD + Decanoyl-ACP | cytosol | 1.3.1.9 | JAAITA010000001_1_267 or JAAITA010000004_1_145 | -
Decanoyl-[acyl-carrier protein]:malonyl-[acyl-carrier-protein] C-acyltransferase (decarboxylating) | H+ + Decanoyl-ACP + Malonyl-acyl-carrierprotein- → CO2 + 3-oxododecanoyl-acp + ACP | cytosol | 2.3.1.179, 2.3.1.41 | JAAITA010000001_1_273 or JAAITA010000001_1_295 or JAAITA010000004_1_145 | -
(3R)-3-Hydroxydodecanoyl-[acyl-carrier-protein]:NADP+ oxidoreductase | NADP + D-3-Hydroxydodecanoyl-[acp] ⇌ H+ + NADPH + 3-oxododecanoyl-acp | cytosol | 2.3.1.85, 2.3.1.86 | JAAITA010000004_1_145 | -
(3R)-3-Hydroxypalmitoyl-[acyl-carrier-protein] hydro-lyase | HMA ⇌ H2O + (2E)-Tetradecenoyl-[acp] | cytosol | 2.3.1.85, 2.3.1.86 | JAAITA010000004_1_145 | -
Tetradecanoyl-[acyl-carrier protein]:malonyl-CoA C-acyltransferase(decarboxylating, oxoacyl- and enoyl-reducing) | H+ + NADH + (2E)-Tetradecenoyl-[acp] → NAD + Myristoyl-ACP | cytosol | 1.3.1.9 | JAAITA010000001_1_267 or JAAITA010000004_1_145 | -
Tetradecanoyl-[acyl-carrier protein]:malonyl-[acyl-carrier-protein] C-acyltransferase (decarboxylating) | H+ + Myristoyl-ACP + Malonyl-acyl-carrierprotein- → CO2 + 3-oxohexadecanoyl-acp + ACP | cytosol | 2.3.1.179, 2.3.1.41 | JAAITA010000001_1_273 or JAAITA010000001_1_295 or JAAITA010000004_1_145 | -
(3R)-3-Hydroxypalmitoyl-[acyl-carrier-protein]:NADP+ oxidoreductase | NADP + R-3-hydroxypalmitoyl-acyl-carrierprotein- ⇌ H+ + NADPH + 3-oxohexadecanoyl-acp | cytosol | 2.3.1.85, 2.3.1.86 | JAAITA010000004_1_145 | -
4-methyl-3-oxo-hexanoyl-ACP:NADP+ oxidoreductase | H+ + NADPH + 4-methyl-3-oxo-hexanoyl-ACP ⇌ NADP + 4-methyl-3-hydroxy-hexanoyl-ACP | cytosol | 1.1.1.100 | - | -
6-methyl-3-oxo-octanoyl-ACP:NADP+ oxidoreductase | H+ + NADPH + 6-methyl-3-oxo-octanoyl-ACP ⇌ NADP + 6-methyl-3-hydroxy-octanoyl-ACP | cytosol | 1.1.1.100 | - | -
8-methyl-3-oxo-decanoyl-ACP:NADP+ oxidoreductase | H+ + NADPH + 8-methyl-3-oxo-decanoyl-ACP ⇌ NADP + 8-methyl-3-hydroxy-decanoyl-ACP | cytosol | 1.1.1.100 | - | -
10-methyl-3-oxo-dodecanoyl-ACP:NADP+ oxidoreductase | H+ + NADPH + 10-methyl-3-oxo-dodecanoyl-ACP ⇌ NADP + 10-methyl-3-hydroxy-dodecanoyl-ACP | cytosol | 1.1.1.100 | - | -
12-methyl-3-oxo-tetra-decanoyl-ACP:NADP+ oxidoreductase | H+ + NADPH + 12-methyl-3-oxo-tetra-decanoyl-ACP ⇌ NADP + 12-methyl-3-hydroxy-tetra-decanoyl-ACP | cytosol | 1.1.1.100 | - | -
14-methyl-3-oxo-hexa-decanoyl-ACP:NADP+ oxidoreductase | H+ + NADPH + 14-methyl-3-oxo-hexa-decanoyl-ACP ⇌ NADP + 14-methyl-3-hydroxy-hexa-decanoyl-ACP | cytosol | 1.1.1.100 | - | -
5-methyl-3-oxo-hexanoyl-ACP:NADP+ oxidoreductase | H+ + NADPH + 5-methyl-3-oxo-hexanoyl-ACP ⇌ NADP + 5-methyl-3-hydroxy-hexanoyl-ACP | cytosol | 1.1.1.100 | - | -
7-methyl-3-oxo-octanoyl-ACP:NADP+ oxidoreductase | H+ + NADPH + 7-methyl-3-oxo-octanoyl-ACP ⇌ NADP + 7-methyl-3-hydroxy-octanoyl-ACP | cytosol | 1.1.1.100 | - | -
9-methyl-3-oxo-decanoyl-ACP:NADP+ oxidoreductase | H+ + NADPH + 9-methyl-3-oxo-decanoyl-ACP ⇌ NADP + 9-methyl-3-hydroxy-decanoyl-ACP | cytosol | 1.1.1.100 | - | -
11-methyl-3-oxo-dodecanoyl-ACP:NADP+ oxidoreductase | H+ + NADPH + 11-methyl-3-oxo-dodecanoyl-ACP ⇌ NADP + 11-methyl-3-hydroxy-dodecanoyl-ACP | cytosol | 1.1.1.100 | - | -
13-methyl-3-oxo-tetra-decanoyl-ACP:NADP+ oxidoreductase | H+ + NADPH + 13-methyl-3-oxo-tetra-decanoyl-ACP ⇌ NADP + 13-methyl-3-hydroxy-tetra-decanoyl-ACP | cytosol | 1.1.1.100 | - | -
15-methyl-3-oxo-hexa-decanoyl-ACP:NADP+ oxidoreductase | H+ + NADPH + 15-methyl-3-oxo-hexa-decanoyl-ACP ⇌ NADP + 15-methyl-3-hydroxy-hexa-decanoyl-ACP | cytosol | 1.1.1.100 | - | -
4-methyl-3-oxo-pentanoyl-ACP:NADP+ oxidoreductase | H+ + NADPH + 4-methyl-3-oxo-pentanoyl-ACP ⇌ NADP + 4-methyl-3-hydroxy-pentanoyl-ACP | cytosol | 1.1.1.100 | - | -
6-methyl-3-oxo-heptanoyl-ACP:NADP+ oxidoreductase | H+ + NADPH + 6-methyl-3-oxo-heptanoyl-ACP ⇌ NADP + 6-methyl-3-hydroxy-heptanoyl-ACP | cytosol | 1.1.1.100 | - | -
8-methyl-3-oxo-nonanoyl-ACP:NADP+ oxidoreductase | H+ + NADPH + 8-methyl-3-oxo-nonanoyl-ACP ⇌ NADP + 8-methyl-3-hydroxy-nonanoyl-ACP | cytosol | 1.1.1.100 | - | -
10-methyl-3-oxo-undecanoyl-ACP:NADP+ oxidoreductase | H+ + NADPH + 10-methyl-3-oxo-undecanoyl-ACP ⇌ NADP + 10-methyl-3-hydroxy-undecanoyl-ACP | cytosol | 1.1.1.100 | - | -
12-methyl-3-oxo-tridecanoyl-ACP:NADP+ oxidoreductase | H+ + NADPH + 12-methyl-3-oxo-tridecanoyl-ACP ⇌ NADP + 12-methyl-3-hydroxy-tridecanoyl-ACP | cytosol | 1.1.1.100 | - | -
14-methyl-3-oxo-pentadecanoyl-ACP:NADP+ oxidoreductase | H+ + NADPH + 14-methyl-3-oxo-pentadecanoyl-ACP ⇌ NADP + 14-methyl-3-hydroxy-pentadecanoyl-ACP | cytosol | 1.1.1.100 | - | -
3-Hydroxyoctodecanoyl-ACP:NADP+ oxidoreductase | H+ + NADPH + 3-Oxooctodecanoyl-ACP ⇌ NADP + 3-Hydroxyoctodecanoyl-ACP | cytosol | 1.1.1.100 | - | -
acyl-[acyl-carrier-protein]:NAD+ oxidoreductase | H+ + NADH + trans-2,3-Dehydroacyl-[acyl-carrier protein] → NAD + Acyl-[acyl-carrier protein] | cytosol | 1.3.1.9 | JAAITA010000001_1_267 | -
(3R)-3-Hydroxypalmitoyl-[acyl-carrier protein] hydro-lyase | R-3-hydroxypalmitoyl-acyl-carrierprotein- ⇌ H2O + 2-Hexadecenoyl-[acyl-carrier protein] | cytosol | 4.2.1.59 | - | -
rxn07579 | H+ + NADH + (2E)-Octadecenoyl-[acp] → NAD + Stearoyl-[acyl-carrier protein] | cytosol | 1.3.1.9 | JAAITA010000001_1_267 | -
3-oxoacyl-[acyl-carrier-protein] synthase (n-C12:1) | H+ + Malonyl-acyl-carrierprotein- + cis-dec-3-enoyl-[acyl-carrier protein] → CO2 + ACP + 3-oxo-cis-dodec-5-enoyl-[acyl-carrier protein] | cytosol | 2.3.1.179, 2.3.1.41 | JAAITA010000001_1_295 | -
3-oxoacyl-[acyl-carrier-protein] reductase (n-C12:1) | H+ + NADPH + 3-oxo-cis-dodec-5-enoyl-[acyl-carrier protein] ⇌ NADP + (R)-3-hydroxy-cis-dodec-5-enoyl-[acyl-carrier protein] | cytosol | 1.1.1.100 | - | -
3-hydroxyacyl-[acyl-carrier-protein] dehydratase (n-C12:1) | (R)-3-hydroxy-cis-dodec-5-enoyl-[acyl-carrier protein] → H2O + trans-3-cis-5-dodecenoyl-[acyl-carrier protein] | cytosol | 4.2.1.59 | - | -
enoyl-[acyl-carrier-protein] reductase (NADH) (n-C12:1) | H+ + NADH + trans-3-cis-5-dodecenoyl-[acyl-carrier protein] ⇌ NAD + cis-dodec-5-enoyl-[acyl-carrier protein] | cytosol | 1.3.1.9 | JAAITA010000001_1_267 | -
3-oxoacyl-[acyl-carrier-protein] synthase (n-C14:1) | H+ + Malonyl-acyl-carrierprotein- + cis-dodec-5-enoyl-[acyl-carrier protein] → CO2 + ACP + 3-oxo-cis-myristol-7-eoyl-[acyl-carrier protein] | cytosol | 2.3.1.179, 2.3.1.41 | JAAITA010000001_1_295 | -
3-oxoacyl-[acyl-carrier-protein] reductase (n-C14:1) | H+ + NADPH + 3-oxo-cis-myristol-7-eoyl-[acyl-carrier protein] ⇌ NADP + (R)-3-hydroxy-cis-myristol-7-eoyl-[acyl-carrier protein] | cytosol | 1.1.1.100 | - | -
3-hydroxyacyl-[acyl-carrier-protein] dehydratase (n-C14:1) | (R)-3-hydroxy-cis-myristol-7-eoyl-[acyl-carrier protein] → H2O + trans-3-cis-7-myristoleoyl-[acyl-carrier protein] | cytosol | 4.2.1.59 | - | -
enoyl-[acyl-carrier-protein] reductase (NADH) (n-C14:1) | H+ + NADH + trans-3-cis-7-myristoleoyl-[acyl-carrier protein] ⇌ NAD + Tetradecenoyl-ACP | cytosol | 1.3.1.9 | JAAITA010000001_1_267 | -
3-oxoacyl-[acyl-carrier-protein] synthase (n-C16:1) | H+ + Malonyl-acyl-carrierprotein- + Tetradecenoyl-ACP → CO2 + ACP + 3-oxo-cis-palm-9-eoyl-[acyl-carrier protein] | cytosol | 2.3.1.179, 2.3.1.41 | JAAITA010000001_1_295 | -
3-oxoacyl-[acyl-carrier-protein] reductase (n-C16:1) | H+ + NADPH + 3-oxo-cis-palm-9-eoyl-[acyl-carrier protein] ⇌ NADP + (R)-3-hydroxy-cis-palm-9-eoyl-[acyl-carrier protein] | cytosol | 1.1.1.100 | - | -
3-hydroxyacyl-[acyl-carrier-protein] dehydratase (n-C16:1) | (R)-3-hydroxy-cis-palm-9-eoyl-[acyl-carrier protein] → H2O + trans-3-cis-9-palmitoleoyl-[acyl-carrier protein] | cytosol | 4.2.1.59 | - | -
enoyl-[acyl-carrier-protein] reductase (NADH) (n-C16:1) | H+ + NADH + trans-3-cis-9-palmitoleoyl-[acyl-carrier protein] ⇌ NAD + Hexadecenoyl-ACP | cytosol | 1.3.1.9 | JAAITA010000001_1_267 | -
3-oxoacyl-[acyl-carrier-protein] synthase (n-C18:1) | H+ + Malonyl-acyl-carrierprotein- + Hexadecenoyl-ACP → CO2 + ACP + 3-oxo-cis-vacc-11-enoyl-[acyl-carrier protein] | cytosol | 2.3.1.179, 2.3.1.41 | JAAITA010000001_1_295 | -
3-oxoacyl-[acyl-carrier-protein] reductase (n-C18:1) | H+ + NADPH + 3-oxo-cis-vacc-11-enoyl-[acyl-carrier protein] ⇌ NADP + (R)-3-hydroxy-cis-vacc-11-enoyl-[acyl-carrier protein] | cytosol | 1.1.1.100 | - | -
3-hydroxyacyl-[acyl-carrier-protein] dehydratase (n-C18:1) | (R)-3-hydroxy-cis-vacc-11-enoyl-[acyl-carrier protein] → H2O + trans-3-cis-11-vacceoyl-[acyl-carrier protein] | cytosol | 4.2.1.59 | - | -
enoyl-[acyl-carrier-protein] reductase (NADH) (n-C18:1) | H+ + NADH + trans-3-cis-11-vacceoyl-[acyl-carrier protein] ⇌ NAD + Octadecenoyl-ACP | cytosol | 1.3.1.9 | JAAITA010000001_1_267 | -
beta-ketoacyl-ACP synthase (2) | H+ + Acetyl-CoA + Malonyl-acyl-carrierprotein- → CO2 + CoA + Acetoacetyl-ACP | cytosol | 2.3.1.180 | JAAITA010000001_1_273 | -
b-ketoacyl synthetase (Iso-C14:0) | 12 H+ + 8 NADPH + 4 Malonyl-acyl-carrierprotein- + Iso-C6:0 ACP → 4 H2O + 4 CO2 + 8 NADP + 4 ACP + Iso-C14:0 ACP | cytosol | 2.3.1.179, 2.3.1.41 | JAAITA010000001_1_295 | -
b-ketoacyl synthetase (Iso-C15:0) | 12 H+ + 8 NADPH + 4 Malonyl-acyl-carrierprotein- + Iso-C7:0 ACP → 4 H2O + 4 CO2 + 8 NADP + 4 ACP + iso-C15:0 ACP | cytosol | 2.3.1.179, 2.3.1.41 | JAAITA010000001_1_295 | -
b-ketoacyl synthetase (C15:0) | 15 H+ + 10 NADPH + 5 Malonyl-acyl-carrierprotein- + Fatty Acid (n-C5:0 ACP) → 5 H2O + 5 CO2 + 10 NADP + 5 ACP + pentadecanoyl-ACP (n-C15:0ACP) | cytosol | 2.3.1.179, 2.3.1.41 | JAAITA010000001_1_295 | -
b-ketoacyl synthetase (Iso-C16:0) | 15 H+ + 10 NADPH + 5 Malonyl-acyl-carrierprotein- + Iso-C6:0 ACP → 5 H2O + 5 CO2 + 10 NADP + 5 ACP + Iso-C16:0 ACP | cytosol | 2.3.1.179, 2.3.1.41 | JAAITA010000001_1_295 | -
b-ketoacyl synthetase (C17:0) | 18 H+ + 12 NADPH + 6 Malonyl-acyl-carrierprotein- + Fatty Acid (n-C5:0 ACP) → 6 H2O + 6 CO2 + 12 NADP + 6 ACP + heptadecanoyl-ACP (n-C17:0ACP) | cytosol | 2.3.1.179, 2.3.1.41 | JAAITA010000001_1_295 | -

Genes: JAAITA010000001_1_267, JAAITA010000004_1_145, JAAITA010000001_1_273, JAAITA010000001_1_295

Subsystem: streptorubin B biosynthesis